resorcinol degradation in an organism or community that the file does not name
Subsystem of 2775506928_genes (wtscott31/megasphaera-mjr8396c-gem), a genome-scale metabolic model of an organism or community that the file does not name. It holds 3 reactions and 2 genes.

1. 3-oxoadipate:NAD+ oxidoreductase, EC 1.3.1.32
   H+ + NADH + Maleylacetate => NAD + 3-Oxoadipate  (cytosol)
   Genes: 2776383028 or 2776383276

2. 3-oxoadipate:NADP+ oxidoreductase, EC 1.3.1.32
   H+ + NADPH + Maleylacetate => NADP + 3-Oxoadipate  (cytosol)
   Genes: 2776383028 or 2776383276

3. maleylacetate reductase, EC 1.3.1.32
   H+ + NADH + 5-Methylmaleylacetate => NAD + 2-Methyl-3-oxoadipate  (cytosol)
   Genes: 2776383028 or 2776383276

Genes: 2776383028, 2776383276